# Metabolic pathways - Flavobacterium flavipigmentatum (part 6 of 6)
KEGG pathway ffv01100
Organism: Flavobacterium flavipigmentatum (Prokaryotes > Bacteria > Bacteroidota > Flavobacterium)
The steps and any description are KEGG's general ones. This genome's genes are matched to them by orthology.

Further reactions:
- Links Enzyme N6-(lipoyl)lysine + 4-Methyl-2-oxopentanoate and [Dihydrolipoyllysine-residue (2-methylpropanoyl)transferase] S-(3-methylbutanoyl)dihydrolipoyllysine. 4-Methyl-2-oxopentanoate + Enzyme N6-(lipoyl)lysine <=> [Dihydrolipoyllysine-residue (2-methylpropanoyl)transferase] S-(3-methylbutanoyl)dihydrolipoyllysine + CO2 (R01702, EC 1.2.4.4). Catalysed by 2-oxoisovalerate dehydrogenase E1 component: LNP22_13960.
- L-Alanine <=> Pyruvate. L-Alanine + NAD+ + H2O <=> Pyruvate + Ammonia + NADH + H+ (R00396, EC 1.4.1.1). Catalysed by alanine dehydrogenase: ald (LNP22_00095), LNP22_12585.
- L-Alanine <=> D-Alanine (R00401, EC 5.1.1.1). Catalysed by Alr-MurF fusion protein: LNP22_06515.
- Indole <=> L-Tryptophan. L-Serine + Indole <=> L-Tryptophan + H2O (R00674, EC 4.2.1.20). Catalysed by tryptophan synthase alpha chain: trpA; tryptophan synthase beta chain: trpB.
- Pyridoxal phosphate <=> Pyridoxamine phosphate. Pyridoxamine phosphate + H2O + Oxygen <=> Pyridoxal phosphate + Ammonia + Hydrogen peroxide (R00277, EC 1.4.3.5). Catalysed by pyridoxamine 5'-phosphate oxidase: pdxH.
- Thymidine <=> dTMP. ATP + Thymidine <=> ADP + dTMP (R01567, EC 2.7.1.21). Catalysed by thymidine kinase: LNP22_03395.
- dTTP <=> dTMP. dTTP + H2O <=> dTMP + Diphosphate (R11323, EC 3.6.1.-). Catalysed by nucleoside triphosphate pyrophosphatase: LNP22_13745.
- Thymidine <=> dTMP. dTMP + H2O <=> Thymidine + Orthophosphate (R01569, EC 3.1.3.5). Catalysed by 5'-nucleotidase: LNP22_12300; 5'/3'-nucleotidase: surE.
- 7,8-Diaminononanoate <=> 8-Amino-7-(carboxyamino)nonanoate. 7,8-Diaminononanoate + CO2 <=> 8-Amino-7-(carboxyamino)nonanoate (R12933, EC 6.3.3.3). Catalysed by dethiobiotin synthetase: bioD.
- 3-Hydroxypimeloyl-CoA <=> 3-Oxopimeloyl-CoA. 3-Hydroxypimeloyl-CoA + NAD+ <=> 3-Oxopimeloyl-CoA + NADH + H+ (R05305, EC 1.1.1.35). Catalysed by 3-hydroxyacyl-CoA dehydrogenase: LNP22_17165.
- 3-Oxopimeloyl-CoA <=> Glutaryl-CoA. 3-Oxopimeloyl-CoA + CoA <=> Glutaryl-CoA + Acetyl-CoA (R05586, EC 2.3.1.16). Catalysed by acetyl-CoA acyltransferase: LNP22_17175.
- Biotin <=> Biotinyl-5'-AMP. ATP + Biotin <=> Diphosphate + Biotinyl-5'-AMP (R01074, EC 6.3.4.15). Catalysed by BirA family transcriptional regulator, biotin operon repressor / biotin---[acetyl-CoA-carboxylase] ligase: LNP22_15545.
- Biotinyl-5'-AMP <=> Holo-[carboxylase]. Biotinyl-5'-AMP + Apo-[carboxylase] <=> AMP + Holo-[carboxylase] (R05145, EC 6.3.4.15). Catalysed by BirA family transcriptional regulator, biotin operon repressor / biotin---[acetyl-CoA-carboxylase] ligase: LNP22_15545.
- HCO3- <=> CO2. HCO3- + H+ <=> CO2 + H2O (R10092, EC 4.2.1.1). Catalysed by carbonic anhydrase: can (LNP22_17215).
- Starch <=> alpha-D-Glucose. Starch + H2O <=> D-Glucose + Starch (R01790, EC 3.2.1.3). Catalysed by glucan 1,4-alpha-glucosidase: LNP22_06040, LNP22_06830.
- Starch <=> Dextrin. Starch <=> Dextrin + Maltose (R02112, EC 3.2.1.1). Catalysed by alpha-amylase: LNP22_09640.
- Maltodextrin <=> Maltose. Maltodextrin + H2O <=> Maltose (R11262, EC 3.2.1.1). Catalysed by alpha-amylase: LNP22_09640.
- Maltose <=> D-Glucose. Maltose + H2O <=> 2 D-Glucose (R00028, EC 3.2.1.20). Catalysed by alpha-glucosidase: LNP22_14525.
- Maltose <=> D-Glucose. Maltose + Orthophosphate <=> D-Glucose + beta-D-Glucose 1-phosphate (R01555, EC 2.4.1.8). Catalysed by maltose phosphorylase: LNP22_06835.
- Tetrahydrobiopterin <=> 4a-Hydroxytetrahydrobiopterin. L-Phenylalanine + Tetrahydrobiopterin + Oxygen <=> L-Tyrosine + 4a-Hydroxytetrahydrobiopterin (R07211, EC 1.14.16.1). Catalysed by phenylalanine-4-hydroxylase: LNP22_09375.
- Tetrahydrobiopterin <=> 7,8-Dihydrobiopterin. Tetrahydrobiopterin + NADP+ <=> 7,8-Dihydrobiopterin + NADPH + H+ (R11765, EC 1.5.1.3). Catalysed by dihydrofolate reductase: LNP22_07175.
- O-Acetyl-L-serine <=> S-Sulfo-L-cysteine. O-Acetyl-L-serine + Thiosulfate <=> S-Sulfo-L-cysteine + Acetate (R03132, EC 2.5.1.144). Catalysed by S-sulfo-L-cysteine synthase (O-acetyl-L-serine-dependent): cysM (LNP22_11735).
- Naringenin <=> Naringenin 7-O-beta-D-glucoside. Naringenin 7-O-beta-D-glucoside + H2O <=> Naringenin + beta-D-Glucose (R13081, EC 3.2.1.21). Catalysed by beta-glucosidase: LNP22_07645, LNP22_14965, LNP22_14975, bglX, LNP22_15965, LNP22_16505; beta-glucosidase: LNP22_12940.
- L-2,4-Diaminobutanoate <=> 1,3-Diaminopropane. L-2,4-Diaminobutanoate <=> 1,3-Diaminopropane + CO2 (R07650, EC 4.1.1.86). Catalysed by L-2,4-diaminobutyrate decarboxylase: LNP22_14100.
- (S)-4-Hydroxymandelonitrile <=> Dhurrin. Dhurrin + H2O <=> (S)-4-Hydroxymandelonitrile + beta-D-Glucose (R10035, EC 3.2.1.21). Catalysed by beta-glucosidase: LNP22_07645, LNP22_14965, LNP22_14975, bglX, LNP22_15965, LNP22_16505; beta-glucosidase: LNP22_12940.
- N-Acylsphingosine <=> Glucosylceramide. Glucosylceramide + H2O <=> D-Glucose + N-Acylsphingosine (R01498, EC 3.2.1.45). Catalysed by glucosylceramidase: LNP22_07620, LNP22_07625, LNP22_09390.
- L-Ribulose 5-phosphate <=> L-Ribulose. ATP + L-Ribulose <=> ADP + L-Ribulose 5-phosphate (R02439, EC 2.7.1.16). Catalysed by L-ribulokinase: LNP22_05700.
- Molybdoenzyme molybdenum cofactor <=> Guanylyl molybdenum cofactor. Molybdoenzyme molybdenum cofactor + GTP <=> Guanylyl molybdenum cofactor + Diphosphate (R11581, EC 2.7.7.77). Catalysed by molybdenum cofactor guanylyltransferase: LNP22_17645.
- Propanoate <=> Propanoyl-CoA. ATP + Propanoate + CoA <=> AMP + Diphosphate + Propanoyl-CoA (R00925, EC 6.2.1.1). Catalysed by acetyl-CoA synthetase: acs.
- Propanoate <=> Propanoyl phosphate. ATP + Propanoate <=> ADP + Propanoyl phosphate (R01353, EC 2.7.2.1). Catalysed by acetate kinase: LNP22_15430.
- D-Tagatose 6-phosphate <=> D-Tagatose 1,6-bisphosphate. D-Tagatose 6-phosphate + ATP <=> D-Tagatose 1,6-bisphosphate + ADP (R03236, EC 2.7.1.11). Catalysed by 6-phosphofructokinase 1: pfkA; 6-phosphofructokinase 2: LNP22_04310.
- D-Tagatose 6-phosphate <=> D-Tagatose 1,6-bisphosphate. CTP + D-Tagatose 6-phosphate <=> CDP + D-Tagatose 1,6-bisphosphate (R03237, EC 2.7.1.11). Catalysed by 6-phosphofructokinase 1: pfkA; 6-phosphofructokinase 2: LNP22_04310.
- D-Tagatose 6-phosphate <=> D-Tagatose 1,6-bisphosphate. UTP + D-Tagatose 6-phosphate <=> UDP + D-Tagatose 1,6-bisphosphate (R03238, EC 2.7.1.11). Catalysed by 6-phosphofructokinase 1: pfkA; 6-phosphofructokinase 2: LNP22_04310.
- D-Tagatose 6-phosphate <=> D-Tagatose 1,6-bisphosphate. ITP + D-Tagatose 6-phosphate <=> IDP + D-Tagatose 1,6-bisphosphate (R03239, EC 2.7.1.11). Catalysed by 6-phosphofructokinase 1: pfkA; 6-phosphofructokinase 2: LNP22_04310.
- Agmatine <=> N-Carbamoylputrescine. Agmatine + H2O <=> N-Carbamoylputrescine + Ammonia (R01416, EC 3.5.3.12). Catalysed by agmatine deiminase: LNP22_12730.
- N-Carbamoylputrescine <=> Putrescine. N-Carbamoylputrescine + H2O <=> Putrescine + CO2 + Ammonia (R01152, EC 3.5.1.53). Catalysed by N-carbamoylputrescine amidase: LNP22_12715.
- 4-Aminobutyraldehyde <=> 4-Aminobutanoate. 4-Aminobutyraldehyde + NADP+ + H2O <=> 4-Aminobutanoate + NADPH + H+ (R01986, EC 1.2.1.3). Catalysed by aldehyde dehydrogenase (NAD+): LNP22_17000.
- 4-Aminobutyraldehyde <=> 4-Aminobutanoate. 4-Aminobutyraldehyde + NAD+ + H2O <=> 4-Aminobutanoate + NADH + H+ (R02549, EC 1.2.1.3). Catalysed by aldehyde dehydrogenase (NAD+): LNP22_17000.
- Putrescine <=> N-Acetylputrescine. Acetyl-CoA + Putrescine <=> CoA + N-Acetylputrescine (R01154, EC 2.3.1.57). Catalysed by diamine N-acetyltransferase: LNP22_00070.
- L-Glutamate 5-semialdehyde <=> L-Glutamate. L-Glutamate 5-semialdehyde + NAD+ + H2O <=> L-Glutamate + NADH + H+ (R00245, EC 1.2.1.88). Catalysed by 1-pyrroline-5-carboxylate dehydrogenase: pruA.
- 3'-Phosphoadenylyl sulfate <=> Adenylyl sulfate. 3'-Phosphoadenylyl sulfate + H2O <=> Adenylyl sulfate + Orthophosphate (R00508, EC 3.1.3.7). Catalysed by bifunctional oligoribonuclease and PAP phosphatase NrnA: LNP22_11020.
- D-Galactose <=> D-Tagatose (R13545, EC 5.3.1.4). Catalysed by L-arabinose isomerase: araA.
- Arabinan <=> L-Arabinose. Arabinan + H2O <=> Arabinan + L-Arabinose (R01762, EC 3.2.1.55). Catalysed by arabinoxylan arabinofuranohydrolase: LNP22_15870.
- Raffinose <=> Melibiose. Raffinose + H2O <=> Melibiose + D-Fructose (R02410, EC 3.2.1.26). Catalysed by beta-fructofuranosidase: LNP22_15745.
- Stachyose <=> D-Gal alpha 1->6D-Gal alpha 1->6D-Glucose. Stachyose + H2O <=> D-Gal alpha 1->6D-Gal alpha 1->6D-Glucose + D-Fructose (R03635, EC 3.2.1.26). Catalysed by beta-fructofuranosidase: LNP22_15745.
- sn-Glycerol 3-phosphate <=> Glycerone phosphate. sn-Glycerol 3-phosphate + NAD+ <=> Glycerone phosphate + NADH + H+ (R00842, EC 1.1.1.94). Catalysed by glycerol-3-phosphate dehydrogenase (NAD(P)+): LNP22_04220.
- sn-Glycerol 3-phosphate <=> Glycerone phosphate. sn-Glycerol 3-phosphate + NADP+ <=> Glycerone phosphate + NADPH + H+ (R00844, EC 1.1.1.94). Catalysed by glycerol-3-phosphate dehydrogenase (NAD(P)+): LNP22_04220.
- sn-Glycerol 3-phosphate <=> Glycerone phosphate. sn-Glycerol 3-phosphate + FAD <=> Glycerone phosphate + FADH2 (R00848, EC 1.1.5.3). Catalysed by glycerol-3-phosphate dehydrogenase: LNP22_08990.
- 1,2-Diacyl-sn-glycerol <=> Phosphatidate. ATP + 1,2-Diacyl-sn-glycerol <=> ADP + Phosphatidate (R02240, EC 2.7.1.107). Catalysed by diacylglycerol kinase (ATP): LNP22_09970.
- N-Acetyl-D-glucosamine 6-phosphate <=> N-Acetylmuramic acid 6-phosphate. (R)-Lactate + N-Acetyl-D-glucosamine 6-phosphate <=> N-Acetylmuramic acid 6-phosphate + H2O (R08555, EC 4.2.1.126). Catalysed by N-acetylmuramic acid 6-phosphate etherase: murQ (LNP22_10030), murQ (LNP22_11670).
- Phytic acid <=> D-myo-Inositol 1,2,4,5,6-pentakisphosphate. Phytic acid + H2O <=> D-myo-Inositol 1,2,4,5,6-pentakisphosphate + Orthophosphate (R03371, EC 3.1.3.8). Catalysed by 3-phytase: LNP22_06685.
- Globotriaosylceramide <=> Globoside. H2O + Globoside <=> N-Acetyl-D-galactosamine + Globotriaosylceramide (R05963, EC 3.2.1.52). Catalysed by hexosaminidase: LNP22_16260, LNP22_16525.
- GM3 <=> GM2. GM2 + H2O <=> GM3 + N-Acetyl-D-galactosamine (R06004, EC 3.2.1.52). Catalysed by hexosaminidase: LNP22_16260, LNP22_16525.
- Pectate <=> 4-(4-Deoxy-alpha-D-gluc-4-enuronosyl)-D-galacturonate. Pectate <=> 4-(4-Deoxy-alpha-D-gluc-4-enuronosyl)-D-galacturonate + Pectate (R02361, EC 4.2.2.2). Catalysed by pectate lyase: LNP22_12085, LNP22_12530.
- 5-Dehydro-4-deoxy-D-glucuronate <=> (4S)-4,6-Dihydroxy-2,5-dioxohexanoate (R04383, EC 5.3.1.17). Catalysed by 4-deoxy-L-threo-5-hexosulose-uronate ketol-isomerase: kduI (LNP22_14940).
- 4-Deoxy-L-threo-hex-4-enopyranuronate <=> 5-Dehydro-4-deoxy-D-glucuronate (R13196, EC 4.2.99.25). Catalysed by unsaturated pyranuronate lyase: LNP22_10280.
- D-Glucose 6-phosphate <=> D-Fructose 6-phosphate (R00771, EC 5.3.1.9). Catalysed by glucose-6-phosphate isomerase: pgi.
- Lactosylceramide sulfate <=> Gangliotriaosylceramide-II3 sulfate. Gangliotriaosylceramide-II3 sulfate + H2O <=> Lactosylceramide sulfate + N-Acetyl-D-galactosamine (R12963, EC 3.2.1.52). Catalysed by hexosaminidase: LNP22_16260, LNP22_16525.
- Glutathione <=> Cys-Gly. Glutathione + H2O <=> Cys-Gly + L-Glutamate (R00494, EC 3.4.19.13). Catalysed by gamma-glutamyltranspeptidase / glutathione hydrolase: ggt (LNP22_16000).
- Cys-Gly <=> Glycine + L-Cysteine. Cys-Gly + H2O <=> L-Cysteine + Glycine (R00899, EC 3.4.11.2, 3.4.13.-). Catalysed by aminopeptidase N: LNP22_06605, LNP22_13505; dipeptidase D: LNP22_11210.
- Glutathione <=> (5-L-Glutamyl)-L-amino acid. Glutathione + L-Amino acid <=> Cys-Gly + (5-L-Glutamyl)-L-amino acid (R01262, EC 2.3.2.2). Catalysed by gamma-glutamyltranspeptidase / glutathione hydrolase: ggt.
- R-S-Glutathione <=> R-S-Cysteinylglycine. R-S-Glutathione + H2O <=> R-S-Cysteinylglycine + L-Glutamate (R03916, EC 2.3.2.2). Catalysed by gamma-glutamyltranspeptidase / glutathione hydrolase: ggt.
- R-S-Cysteinylglycine <=> S-Substituted L-cysteine. R-S-Cysteinylglycine + H2O <=> S-Substituted L-cysteine + Glycine (R04951, EC 3.4.11.2, 3.4.13.-). Catalysed by aminopeptidase N: LNP22_06605, LNP22_13505; dipeptidase D: LNP22_11210.
- Glutathione disulfide <=> Glutathione. Hydrogen peroxide + 2 Glutathione <=> Glutathione disulfide + 2 H2O (R00274, EC 1.11.1.9). Catalysed by glutathione peroxidase: LNP22_14455.
- Peptide <=> L-Proline. Peptide + H2O <=> L-Proline + Peptide (R00135, EC 3.4.11.5). Catalysed by proline iminopeptidase: LNP22_03425, LNP22_09795.
- 4-Hydroxy-2-oxoglutarate <=> Glyoxylate. 4-Hydroxy-2-oxoglutarate <=> Pyruvate + Glyoxylate (R00470, EC 4.1.3.42). Catalysed by 2-dehydro-3-deoxyphosphogluconate aldolase / (4S)-4-hydroxy-2-oxoglutarate aldolase: LNP22_14920.
- L-Asparagine <=> L-Aspartate. L-Asparagine + H2O <=> L-Aspartate + Ammonia (R00485, EC 3.5.1.1). Catalysed by L-asparaginase: LNP22_06290.
- L-Asparagine <=> L-Aspartate. ATP + L-Aspartate + L-Glutamine + H2O <=> AMP + Diphosphate + L-Asparagine + L-Glutamate (R00578, EC 6.3.5.4). Catalysed by asparagine synthase (glutamine-hydrolysing): asnB (LNP22_10600), asnB (LNP22_10605).
- ITP <=> IMP. ITP + H2O <=> IMP + Diphosphate (R00720, EC 3.6.1.66). Catalysed by XTP/dITP diphosphohydrolase: LNP22_11225.
- ITP <=> IDP. ATP + IDP <=> ADP + ITP (R00722, EC 2.7.4.6). Catalysed by nucleoside-diphosphate kinase: LNP22_18055.
- Ethanol <=> Acetaldehyde. Ethanol + NADP+ <=> Acetaldehyde + NADPH + H+ (R00746, EC 1.1.1.2). Catalysed by alcohol dehydrogenase (NADP+): LNP22_07135.
- Sucrose 6'-phosphate <=> UDP-glucose. UDP-glucose + D-Fructose 6-phosphate <=> UDP + Sucrose 6'-phosphate (R00766, EC 2.4.1.14). Catalysed by sucrose-phosphate synthase: LNP22_09810.
- Dolichyl phosphate D-mannose <=> GDP-mannose + Dolichyl phosphate. GDP-mannose + Dolichyl phosphate <=> GDP + Dolichyl phosphate D-mannose (R01009, EC 2.4.1.83). Catalysed by dolichol-phosphate mannosyltransferase: LNP22_03275.
- O-Acetyl-L-homoserine <=> L-Homocysteine. O-Acetyl-L-homoserine + Hydrogen sulfide <=> L-Homocysteine + Acetate (R01287, EC 2.5.1.49). Catalysed by O-acetylhomoserine (thiol)-lyase: LNP22_07275.
- 2-Oxosuccinamate <=> Oxaloacetate. 2-Oxosuccinamate + H2O <=> Oxaloacetate + Ammonia (R00348, EC 3.5.1.3). Catalysed by omega-amidase: LNP22_03805.
- 1,4-beta-D-Xylan <=> D-Xylose. D-Xylose + 1,4-beta-D-Xylan <=> 1,4-beta-D-Xylan + H2O (R01433, EC 3.2.1.37). Catalysed by xylan 1,4-beta-xylosidase: LNP22_15900.
- D-Xylose <=> D-Xylulose (R01432, EC 5.3.1.5). Catalysed by xylose isomerase: xylA.
- Cob(I)alamin <=> Cobamide coenzyme. ATP + Cob(I)alamin <=> Triphosphate + Cobamide coenzyme (R01492, EC 2.5.1.17). Catalysed by cob(I)alamin adenosyltransferase: LNP22_18175.
- Deoxycytidine <=> dCMP. dCMP + H2O <=> Deoxycytidine + Orthophosphate (R01664, EC 3.1.3.5). Catalysed by 5'-nucleotidase: LNP22_12300; 5'/3'-nucleotidase: surE.
- Deoxycytidine <=> dCMP. ATP + Deoxycytidine <=> ADP + dCMP (R01666, EC 2.7.1.74). Catalysed by deoxyadenosine/deoxycytidine kinase: LNP22_07235.
- Pyridoxal <=> Pyridoxamine. Pyridoxamine + H2O + Oxygen <=> Pyridoxal + Ammonia + Hydrogen peroxide (R01710, EC 1.4.3.5). Catalysed by pyridoxamine 5'-phosphate oxidase: pdxH.
- Pyridoxal <=> Pyridoxine. Pyridoxine + Oxygen <=> Pyridoxal + Hydrogen peroxide (R01711, EC 1.4.3.5). Catalysed by pyridoxamine 5'-phosphate oxidase: pdxH.
- O-Acetyl-L-homoserine <=> L-Homocysteine. O-Acetyl-L-homoserine + Thiosulfate + Thioredoxin + H+ <=> L-Homocysteine + Sulfite + Thioredoxin disulfide + Acetate (R02026). Catalysed by O-acetylhomoserine (thiol)-lyase: LNP22_07275.
- Imidazole-4-acetaldehyde <=> Imidazole-4-acetate. Imidazole-4-acetaldehyde + NAD+ + H2O <=> Imidazole-4-acetate + NADH + H+ (R04065, EC 1.2.1.3). Catalysed by aldehyde dehydrogenase (NAD+): LNP22_17000.
- Nicotinamide-beta-riboside <=> Nicotinamide D-ribonucleotide. Nicotinamide D-ribonucleotide + H2O <=> Nicotinamide-beta-riboside + Orthophosphate (R02323, EC 3.1.3.5). Catalysed by 5'-nucleotidase: LNP22_12300; 5'/3'-nucleotidase: surE.
- Nicotinamide D-ribonucleotide <=> NAD+. ATP + Nicotinamide D-ribonucleotide <=> Diphosphate + NAD+ (R00137, EC 2.7.7.18). Catalysed by nicotinate-nucleotide adenylyltransferase: LNP22_04140.
- Nicotinamide D-ribonucleotide <=> Nicotinamide. Nicotinamide D-ribonucleotide + Diphosphate <=> Nicotinamide + 5-Phospho-alpha-D-ribose 1-diphosphate (R01271, EC 2.4.2.12). Catalysed by nicotinamide phosphoribosyltransferase: LNP22_04145.
- Deoxycytidine <=> Deoxyuridine. Deoxycytidine + H2O <=> Deoxyuridine + Ammonia (R02485, EC 3.5.4.5). Catalysed by cytidine deaminase: cdd.
- Deoxyuridine <=> dUMP. ATP + Deoxyuridine <=> ADP + dUMP (R02099, EC 2.7.1.21). Catalysed by thymidine kinase: LNP22_03395.
- Deoxyuridine <=> dUMP. dUMP + H2O <=> Deoxyuridine + Orthophosphate (R02102, EC 3.1.3.5). Catalysed by 5'-nucleotidase: LNP22_12300; 5'/3'-nucleotidase: surE.
- Deoxyuridine <=> Uracil. Deoxyuridine + Orthophosphate <=> Uracil + 2-Deoxy-D-ribose 1-phosphate (R02484, EC 2.4.2.3). Catalysed by uridine phosphorylase: LNP22_13975.
- beta-D-Fructose 6-phosphate <=> alpha-D-Glucose 6-phosphate. alpha-D-Glucose 6-phosphate <=> beta-D-Fructose 6-phosphate (R02740, EC 5.3.1.9). Catalysed by glucose-6-phosphate isomerase: pgi.
- 2-Deoxy-D-ribose 5-phosphate <=> D-Glyceraldehyde 3-phosphate. 2-Deoxy-D-ribose 5-phosphate <=> D-Glyceraldehyde 3-phosphate + Acetaldehyde (R01066, EC 4.1.2.4). Catalysed by deoxyribose-phosphate aldolase: deoC (LNP22_07990).
- 3-Oxoacyl-[acyl-carrier protein] <=> (3R)-3-Hydroxyacyl-[acyl-carrier protein]. (3R)-3-Hydroxyacyl-[acyl-carrier protein] + NADP+ <=> 3-Oxoacyl-[acyl-carrier protein] + NADPH + H+ (R02767, EC 1.1.1.100). Catalysed by 3-oxoacyl-[acyl-carrier protein] reductase: fabG, LNP22_13065, LNP22_13075.
- (3R)-3-Hydroxyacyl-[acyl-carrier protein] <=> trans-2,3-Dehydroacyl-[acyl-carrier protein]. (3R)-3-Hydroxyacyl-[acyl-carrier protein] <=> trans-2,3-Dehydroacyl-[acyl-carrier protein] + H2O (R10208, EC 4.2.1.59). Catalysed by 3-hydroxyacyl-[acyl-carrier-protein] dehydratase: LNP22_05510, LNP22_16725; UDP-3-O-[3-hydroxymyristoyl] N-acetylglucosamine deacetylase / 3-hydroxyacyl-[acyl-carrier-protein] dehydratase: LNP22_12615.
- UDP-N-acetylmuramoyl-L-alanine <=> UDP-N-acetylmuramoyl-L-alanyl-D-glutamate. ATP + UDP-N-acetylmuramoyl-L-alanine + D-Glutamate <=> ADP + Orthophosphate + UDP-N-acetylmuramoyl-L-alanyl-D-glutamate (R02783, EC 6.3.2.9). Catalysed by UDP-N-acetylmuramoylalanine--D-glutamate ligase: murD (LNP22_08735).
- UDP-N-acetylmuramoyl-L-alanyl-gamma-D-glutamyl-L-lysine <=> UDPMurNAc(oyl-L-Ala-D-gamma-Glu-L-Lys-D-Ala-D-Ala). ATP + UDP-N-acetylmuramoyl-L-alanyl-gamma-D-glutamyl-L-lysine + D-Alanyl-D-alanine <=> ADP + Orthophosphate + UDPMurNAc(oyl-L-Ala-D-gamma-Glu-L-Lys-D-Ala-D-Ala) (R04573, EC 6.3.2.10). Catalysed by Alr-MurF fusion protein: LNP22_06515; UDP-N-acetylmuramoyl-tripeptide--D-alanyl-D-alanine ligase: LNP22_07595.
- UDPMurNAc(oyl-L-Ala-D-gamma-Glu-L-Lys-D-Ala-D-Ala) <=> MurAc(oyl-L-Ala-D-gamma-Glu-L-Lys-D-Ala-D-Ala)-diphospho-undecaprenol. UDPMurNAc(oyl-L-Ala-D-gamma-Glu-L-Lys-D-Ala-D-Ala) + di-trans,poly-cis-Undecaprenyl phosphate <=> UMP + MurAc(oyl-L-Ala-D-gamma-Glu-L-Lys-D-Ala-D-Ala)-diphospho-undecaprenol (R05629, EC 2.7.8.13). Catalysed by phospho-N-acetylmuramoyl-pentapeptide-transferase: mraY.
- MurAc(oyl-L-Ala-D-gamma-Glu-L-Lys-D-Ala-D-Ala)-diphospho-undecaprenol <=> Undecaprenyl-diphospho-N-acetylmuramoyl-(N-acetylglucosamine)-L-alanyl-gamma-D-glutamyl-L-lysyl-D-alanyl-D-alanine. MurAc(oyl-L-Ala-D-gamma-Glu-L-Lys-D-Ala-D-Ala)-diphospho-undecaprenol + UDP-N-acetyl-alpha-D-glucosamine <=> Undecaprenyl-diphospho-N-acetylmuramoyl-(N-acetylglucosamine)-L-alanyl-gamma-D-glutamyl-L-lysyl-D-alanyl-D-alanine + UDP (R05662, EC 2.4.1.227). Catalysed by UDP-N-acetylglucosamine--N-acetylmuramyl-(pentapeptide) pyrophosphoryl-undecaprenol N-acetylglucosamine transferase: murG.
- XTP <=> Xanthosine 5'-phosphate. XTP + H2O <=> Xanthosine 5'-phosphate + Diphosphate (R02720, EC 3.6.1.66). Catalysed by XTP/dITP diphosphohydrolase: LNP22_11225.
- Pantetheine <=> Pantetheine 4'-phosphate. ATP + Pantetheine <=> ADP + Pantetheine 4'-phosphate (R02971, EC 2.7.1.33). Catalysed by type III pantothenate kinase: LNP22_06915.
- Leukotriene B4 <=> Leukotriene A4. Leukotriene A4 + H2O <=> Leukotriene B4 (R03057, EC 3.3.2.6). Catalysed by leukotriene-A4 hydrolase: LNP22_07560.
- UDP-N-acetylmuramoyl-L-alanine <=> UDP-N-acetylmuramate. ATP + UDP-N-acetylmuramate + L-Alanine <=> ADP + Orthophosphate + UDP-N-acetylmuramoyl-L-alanine (R03193, EC 6.3.2.8). Catalysed by UDP-N-acetylmuramate--alanine ligase: murC (LNP22_08755).
- 4-Trimethylammoniobutanal <=> 4-Trimethylammoniobutanoate. 4-Trimethylammoniobutanal + NAD+ + H2O <=> 4-Trimethylammoniobutanoate + NADH + H+ (R03283, EC 1.2.1.3). Catalysed by aldehyde dehydrogenase (NAD+): LNP22_17000.
- 3'-AMP <=> Adenosine. 3'-AMP + H2O <=> Adenosine + Orthophosphate (R01562, EC 3.1.3.6). Catalysed by 5'/3'-nucleotidase: surE.
- 3'-UMP <=> Uridine. 3'-UMP + H2O <=> Uridine + Orthophosphate (R01877, EC 3.1.3.6). Catalysed by 5'/3'-nucleotidase: surE.
- Carbamate <=> Carbamoyl phosphate. ATP + Carbamate <=> ADP + Carbamoyl phosphate (R01395, EC 6.3.5.5). Catalysed by carbamoyl-phosphate synthase large subunit: carB; carbamoyl-phosphate synthase small subunit: carA.
- D-Allose 6-phosphate <=> D-Allulose 6-phosphate (R09030, EC 5.3.1.6). Catalysed by ribose 5-phosphate isomerase B: rpiB.
- L-Selenocysteine <=> L-Alanine + Hydrogen selenide. L-Selenocysteine + Reduced acceptor <=> Hydrogen selenide + L-Alanine + Acceptor (R03599, EC 4.4.1.16). Catalysed by cysteine desulfurase / selenocysteine lyase: LNP22_05880.
- Glutaminyl-tRNA <=> L-Glutamine. ATP + L-Glutamine + tRNA(Gln) <=> AMP + Diphosphate + Glutaminyl-tRNA (R03652, EC 6.1.1.18). Catalysed by glutaminyl-tRNA synthetase: LNP22_05145.
- Phylloquinone <=> Phylloquinol. Phylloquinone + NADH + H+ <=> Phylloquinol + NAD+ (R03816, EC 1.6.5.2). Catalysed by NAD(P)H dehydrogenase (quinone): LNP22_09490, LNP22_16170; NAD(P)H dehydrogenase (quinone): LNP22_12965.
- 3'-CMP <=> Cytidine. 3'-CMP + H2O <=> Cytidine + Orthophosphate (R02370, EC 3.1.3.6). Catalysed by 5'/3'-nucleotidase: surE.
- Globoside <=> alpha-D-Galactosyl-(1->4)-beta-D-galactosyl-(1->4)-beta-D-glucosyl-(1<->1)-ceramide. alpha-D-Galactosyl-(1->4)-beta-D-galactosyl-(1->4)-beta-D-glucosyl-(1<->1)-ceramide + N-Acetyl-D-galactosamine <=> Globoside + H2O (R04184, EC 3.2.1.52). Catalysed by hexosaminidase: LNP22_16260, LNP22_16525.
- N-Acetyl-D-galactosaminyl-(N-acetylneuraminyl)-D-galactosyl-D-glucosylceramide <=> GM3. N-Acetyl-D-galactosaminyl-(N-acetylneuraminyl)-D-galactosyl-D-glucosylceramide + H2O <=> GM3 + N-Acetyl-D-galactosamine (R04586, EC 3.2.1.52). Catalysed by hexosaminidase: LNP22_16260, LNP22_16525.
- 5-Hydroxyindoleacetaldehyde <=> 5-Hydroxyindoleacetate. 5-Hydroxyindoleacetaldehyde + NAD+ + H2O <=> 5-Hydroxyindoleacetate + H+ + NADH (R04903, EC 1.2.1.3). Catalysed by aldehyde dehydrogenase (NAD+): LNP22_17000.
- L-Selenocystathionine <=> Selenohomocysteine. L-Selenocystathionine + H2O <=> Selenohomocysteine + Ammonia + Pyruvate (R04941, EC 4.4.1.13). Catalysed by cysteine-S-conjugate beta-lyase: LNP22_03955.
- Selenohomocysteine <=> L-Selenomethionine. Selenohomocysteine + 5-Methyltetrahydropteroyltri-L-glutamate <=> L-Selenomethionine + Tetrahydropteroyltri-L-glutamate (R09365, EC 2.1.1.13, 2.1.1.14). Catalysed by 5-methyltetrahydrofolate--homocysteine methyltransferase: metH; 5-methyltetrahydropteroyltriglutamate--homocysteine methyltransferase: metE, LNP22_12980.
- L-Selenomethionine <=> Methaneselenol. L-Selenomethionine + H2O <=> Methaneselenol + Ammonia + 2-Oxobutanoate (R04770, EC 4.4.1.11). Catalysed by methionine-gamma-lyase: LNP22_10090.
- L-Selenomethionine <=> Selenomethionyl-tRNA(Met). ATP + L-Selenomethionine + tRNA(Met) <=> AMP + Diphosphate + Selenomethionyl-tRNA(Met) (R04773, EC 6.1.1.10). Catalysed by methionyl-tRNA synthetase: metG (LNP22_04620).
- GA2 <=> Lactosylceramide. GA2 + H2O <=> Lactosylceramide + N-Acetyl-D-galactosamine (R03492, EC 3.2.1.52). Catalysed by hexosaminidase: LNP22_16260, LNP22_16525.
- Guanosine 3'-phosphate <=> Guanosine. Guanosine 3'-phosphate + H2O <=> Guanosine + Orthophosphate (R02148, EC 3.1.3.6). Catalysed by 5'/3'-nucleotidase: surE.
- trans-3-Chloroacrylic acid <=> trans-3-Chloroallyl aldehyde. trans-3-Chloroallyl aldehyde + H2O <=> trans-3-Chloroacrylic acid + 2 H+ (R05237, EC 1.2.1.3). Catalysed by aldehyde dehydrogenase (NAD+): LNP22_17000.
- cis-3-Chloroacrylic acid <=> cis-3-Chloroallyl aldehyde. cis-3-Chloroallyl aldehyde + H2O <=> cis-3-Chloroacrylic acid + 2 H+ (R05238, EC 1.2.1.3). Catalysed by aldehyde dehydrogenase (NAD+): LNP22_17000.
- Chloroacetic acid <=> Chloroacetaldehyde. Chloroacetaldehyde + NAD+ + H2O <=> Chloroacetic acid + NADH + H+ (R05286, EC 1.2.1.3). Catalysed by aldehyde dehydrogenase (NAD+): LNP22_17000.
- L-Allothreonine <=> Glycine. L-Allothreonine <=> Glycine + Acetaldehyde (R06171, EC 4.1.2.48). Catalysed by threonine aldolase: LNP22_11960.
- (6Z,9Z,12Z)-Octadecatrienoic acid <=> Linoleate. Linoleate + 2 Reduced ferredoxin + Oxygen + 2 H+ <=> (6Z,9Z,12Z)-Octadecatrienoic acid + 2 Oxidized ferredoxin + 2 H2O (R07063, EC 1.14.19.46). Catalysed by sn-1 linoleoyl-lipid 6-desaturase: LNP22_08470.
- Linamarin <=> Acetone cyanohydrin. Linamarin + H2O <=> Acetone cyanohydrin + beta-D-Glucose (R10040, EC 3.2.1.21). Catalysed by beta-glucosidase: LNP22_07645, LNP22_14965, LNP22_14975, bglX, LNP22_15965, LNP22_16505; beta-glucosidase: LNP22_12940.
- (S)-2-Aminobutanoate <=> 2-Oxobutanoate. (S)-2-Aminobutanoate + 2-Oxoglutarate <=> 2-Oxobutanoate + L-Glutamate (R10991, EC 2.6.1.42). Catalysed by branched-chain amino acid aminotransferase: LNP22_01225, LNP22_17250.
- H. pylori KDO2-lipid IVA <=> Stearoyl-KDO2-lipid IVA. Octadecanoyl-[acyl-carrier protein] + H. pylori KDO2-lipid IVA <=> Stearoyl-KDO2-lipid IVA + Acyl-carrier protein (R12193, EC 2.3.1.-). Catalysed by Kdo2-lipid IVA lauroyltransferase/acyltransferase: LNP22_15980.
- Daidzin <=> Daidzein. Daidzin + H2O <=> Daidzein + beta-D-Glucose (R13051, EC 3.2.1.21). Catalysed by beta-glucosidase: LNP22_07645, LNP22_14965, LNP22_14975, bglX, LNP22_15965, LNP22_16505; beta-glucosidase: LNP22_12940.
- Acyl-[acyl-carrier protein] + Malonyl-[acyl-carrier protein] <=> 3-Oxoacyl-[acyl-carrier protein] + CO2 + Acyl-carrier protein (R02768, EC 2.3.1.179, 2.3.1.41). Catalysed by 3-oxoacyl-[acyl-carrier-protein] synthase I: LNP22_05540, LNP22_05555, LNP22_05620, LNP22_16730; 3-oxoacyl-[acyl-carrier-protein] synthase II: fabF.

Other genes on the map:
- LNP22_11900: c-type cytochrome [K00406]
- LNP22_11895: CcoQ/FixQ family Cbb3-type cytochrome c oxidase assembly chaperone [K00407]
- atpB (LNP22_05365): (GenBank) F0F1 ATP synthase subunit [K02108]
- atpE (LNP22_05370): (GenBank) ATP synthase F0 subunit [K02110]
- atpA (LNP22_05385): (GenBank) F0F1 ATP synthase subunit alpha [K02111; EC 7.1.2.2, 7.2.2.1]
- atpD (LNP22_04445): (GenBank) F0F1 ATP synthase subunit beta [K02112; EC 7.1.2.2, 7.2.2.1]
- atpH (LNP22_05380): (GenBank) ATP synthase F1 subunit delta [K02113]
- LNP22_04440: F0F1 ATP synthase subunit epsilon [K02114]
- atpG (LNP22_05390): (GenBank) ATP synthase F1 subunit gamma [K02115]
- LNP22_07940: cbb3-type cytochrome c oxidase subunit I [K02274; EC 7.1.1.9]
- LNP22_07935: cytochrome c oxidase subunit II [K02275; EC 7.1.1.9]
- LNP22_08005: cytochrome c oxidase subunit 3 [K02276; EC 7.1.1.9]
- LNP22_08010: cytochrome c oxidase subunit 3 [K02276; EC 7.1.1.9]
- nagB (LNP22_11120): (GenBank) glucosamine-6-phosphate deaminase [K02564; EC 3.5.99.6]
- nagB (LNP22_16265): (GenBank) glucosamine-6-phosphate deaminase [K02564; EC 3.5.99.6]
- nagB (LNP22_16575): (GenBank) glucosamine-6-phosphate deaminase [K02564; EC 3.5.99.6]
- LNP22_08720: transpeptidase family protein [K03587; EC 3.4.16.4]
- mtgA (LNP22_03600): (GenBank) monofunctional biosynthetic peptidoglycan transglycosylase [K03814; EC 2.4.99.28]
- LNP22_13910: NAD(P)/FAD-dependent oxidoreductase [K03885; EC 1.6.5.9]
- LNP22_04740: transglycosylase domain-containing protein [K05366; EC 2.4.99.28, 3.4.16.4]
- pbpC (LNP22_07455): (GenBank) penicillin-binding protein 1C [K05367; EC 2.4.99.28]
- mrdA (LNP22_07105): (GenBank) penicillin-binding protein 2 [K05515; EC 3.4.16.4]
- LNP22_04915: c-type cytochrome [K08738]
- ccoN (LNP22_11890): (GenBank) cytochrome-c oxidase, cbb3-type subunit I [K15862; EC 7.1.1.9]

Modules complete in this genome:
- Lysine biosynthesis, DAP aminotransferase pathway, aspartate => lysine (M00527)
- Valine/isoleucine biosynthesis, pyruvate => valine / 2-oxobutanoate => isoleucine (M00019)
- Serine biosynthesis, glycerate-3P => serine (M00020)
- Tryptophan biosynthesis, chorismate => tryptophan (M00023)
- C10-C20 isoprenoid biosynthesis, bacteria (M00364)
- Histidine biosynthesis, PRPP => histidine (M00026)
- Methionine degradation (M00035)
- De novo purine biosynthesis, PRPP + glutamine => IMP (M00048)
- Adenine ribonucleotide biosynthesis, IMP => ADP,ATP (M00049)
- Guanine ribonucleotide biosynthesis, IMP => GDP,GTP (M00050)
- Pyrimidine ribonucleotide biosynthesis, UMP => UDP/UTP,CDP/CTP (M00052)
- Cytochrome c oxidase, cbb3-type (M00156)
- Deoxyribonucleotide biosynthesis, ADP/GDP/CDP/UDP => dATP/dGTP/dCTP/dUTP (M00053)
- beta-Oxidation, acyl-CoA synthesis (M00086)
- CMP-KDO biosynthesis, ribulose-5P => CMP-KDO (M00063)
- Histidine degradation, histidine => N-formiminoglutamate => glutamate (M00045)
- NADH:quinone oxidoreductase, prokaryotes (M00144)
- Citrate cycle, first carbon oxidation, oxaloacetate => 2-oxoglutarate (M00010)
- Citrate cycle, second carbon oxidation, 2-oxoglutarate => oxaloacetate (M00011)
- Glyoxylate cycle (M00012)
- Glycolysis, core module involving three-carbon compounds (M00002)
- Gluconeogenesis, oxaloacetate => fructose-6P (M00003)
- PRPP biosynthesis, ribose-5P => PRPP (M00005)
- Pantothenate biosynthesis, valine/L-aspartate => pantothenate (M00119)
- Pentose phosphate pathway, non-oxidative phase, fructose-6P => ribose-5P (M00007)
- Citrate cycle (TCA cycle, Krebs cycle) (M00009)
- Proline biosynthesis, glutamate => proline (M00015)
- Threonine biosynthesis, aspartate => homoserine => threonine (M00018)
- Coenzyme A biosynthesis, pantothenate => CoA (M00120)
- Heme biosynthesis, plants and bacteria, glutamate => heme (M00121)
- Biotin biosynthesis, pimeloyl-ACP/CoA => biotin (M00123)
- Isoleucine biosynthesis, pyruvate => 2-oxobutanoate (M00535)
- Cytochrome c oxidase, prokaryotes (M00155)
- Glycine cleavage system (M00621)
- Galactose degradation, Leloir pathway, galactose => alpha-D-glucose-1P (M00632)
- UDP-Gal biosynthesis, Gal => UDP-Gal (M00554)
- Galacturonate degradation, bacteria, galacturonate => pyruvate + glyceraldehyde-3P (M00631)
- F-type ATPase, prokaryotes and chloroplasts (M00157)
- Phosphate acetyltransferase-acetate kinase pathway, acetyl-CoA => acetate (M00579)
- Leucine biosynthesis, 2-oxoisovalerate => 2-oxoisocaproate (M00432)
- Fatty acid biosynthesis, initiation (M00082)
- Fatty acid biosynthesis, elongation (M00083)
- CAM (Crassulacean acid metabolism), dark (M00168)
- Pyruvate oxidation, pyruvate => acetyl-CoA (M00307)
- Phosphatidylethanolamine (PE) biosynthesis, PA => PS => PE (M00093)
- dTDP-L-Rha biosynthesis, Glc-1P => dTDP-L-Rha (M00793)
- Glycogen biosynthesis, glucose-1P => glycogen/starch (M00854)
- Lipoic acid biosynthesis, plants and bacteria, octanoyl-ACP => dihydrolipoyl-E2/H (M00881)
- UDP-L-FucNAc biosynthesis, UDP-GlcNAc => UDP-L-FucNAc (M00923)
- Proline degradation, proline => glutamate (M00970)
- Proline metabolism (M00972)
- UDP-GalNAcA biosynthesis, UDP-GlcNAc => UDP-GalNAcA (M01036)
- Zeaxanthin biosynthesis, lycopene => beta-carotene => zeaxanthin (M01045)
- GDP-Man biosynthesis, Fru-6P => GDP-Man (M01000)
